AGORA2 Streptococcus thermophilus CNRZ1066: Citric acid cycle
Organism: Streptococcus thermophilus CNRZ1066
8 reactions and 7 genes.

- ATP + Citrate + CoA → Acetyl-CoA + ADP + Oxaloacetate + phosphate in the cytosol. ATP-Citrate Lyase (EC 2.3.3.8, 4.1.3.6), encoded by WP_014607986.1.
- Citrate + CoA + H+ ⇌ Acetyl-CoA + H2O + Oxaloacetate in the cytosol. Oxaloacetate synthase, reversible (EC 2.3.3.1, 2.3.3.3, 4.1.3.7), encoded by 299768.6.1254.peg.
- ITP(3-) + Oxaloacetate → CO2 + IDP(3-) + Phosphoenolpyruvate in the cytosol. ITP oxaloacetate carboxy lyase adding ITP phosphoenolpyruvate forming, irreversible, encoded by coaC or STR_RS04000.
- Citrate ⇌ cis-Aconitate + H2O in the cytosol. aconitase (half-reaction A, Citrate hydro-lyase) (EC 4.2.1.3), encoded by (WP_011227322.1 or STR_RS05995) and unknown gene.
- cis-Aconitate + H2O ⇌ Isocitrate in the cytosol. aconitase (half-reaction B, Isocitrate hydro-lyase) (EC 4.2.1.3), encoded by unknown gene and (WP_011227322.1 or STR_RS05995).
- Isocitrate + NADP+ → 2-Oxoglutarate + CO2 + NADPH in the cytosol. Isocitrate Dehydrogenase (NADP) (EC 1.1.1.42), encoded by 299768.6.1253_7.peg.
- 2-Demethylmenaquinol 8 + Fumarate → 2-Demethylmenaquinone 8 + Succinate in the cytosol. fumarate reductase (EC 1.3.99.1), no gene assigned.
- Fumarate + Ubiquinol-8 → Ubiquinone-8 + Succinate in the cytosol. fumarate reductase (EC 1.3.99.1), no gene assigned.